Cardiolipin Biosynthesis CL(14:0/22:5(7Z,10Z,13Z,16Z,19Z)/22:6(4Z,7Z,10Z,13Z,16Z,19Z)/22:5(4Z,7Z,10Z,13Z,16Z)) (SMP0661847)

Organism: Rattus norvegicus
Category: Metabolite Pathway / Metabolic

Summary
Cardiolipin (CL) is an important component of the inner mitochondrial membrane where it constitutes about 20% of the total lipid composition. It is essential for the optimal function of numerous enzymes that are involved in mitochondrial energy metabolism (Wikipedia). Cardiolipin biosynthesis occurs mainly in the mitochondria, but there also exists an alternative synthesis route for CDP-diacylglycerol that takes place in the endoplasmic reticulum. This second route may supplement this pathway. All membrane-localized enzymes are coloured dark green in the image. First, dihydroxyacetone phosphate (or glycerone phosphate) from glycolysis is used by the cytosolic enzyme glycerol-3-phosphate dehydrogenase [NAD(+)] to synthesize sn-glycerol 3-phosphate. Second, the mitochondrial outer membrane enzyme glycerol-3-phosphate acyltransferase esterifies an acyl-group to the sn-1 position of sn-glycerol 3-phosphate to form 1-acyl-sn-glycerol 3-phosphate (lysophosphatidic acid or LPA). Third, the enzyme 1-acyl-sn-glycerol-3-phosphate acyltransferase converts LPA into phosphatidic acid (PA or 1,2-diacyl-sn-glycerol 3-phosphate) by esterifying an acyl-group to the sn-2 position of the glycerol backbone. PA is then transferred to the inner mitochondrial membrane to continue cardiolipin synthesis. Fourth, magnesium-dependent phosphatidate cytidylyltransferase catalyzes the conversion of PA into CDP-diacylglycerol. Fifth, CDP-diacylglycerol--glycerol-3-phosphate 3-phosphatidyltransferase synthesizes phosphatidylglycerophosphate (PGP). Sixth, phosphatidylglycerophosphatase and protein-tyrosine phosphatase dephosphorylates PGP to form phosphatidylglycerol (PG). Last, cardiolipin synthase catalyzes the synthesis of cardiolipin by transferring a phosphatidyl group from a second CDP-diacylglycerol to PG. It requires a divalent metal cation cofactor.

References
PMID 15057822, PMID 22673903, PMID 15489334, PMID 15632090